Reactions with no subsystem in Streptomyces albus J1074 (part 2 of 3)
Subsystem of SalbSEED (Salb-GEM), a genome-scale metabolic model of Streptomyces albus J1074. It holds 392 reactions and 357 genes.

127. Lysophospholipase L2 (2-acylglycerophosphoethanolamine, n-C18:0), EC 3.1.1.5
   H2O + 2-Acyl-sn-glycero-3-phosphoethanolamine (n-C18:0) <=> H+ + Glycerophosphoethanolamine + ocdca  (cytosol_0)
   Genes: XNR_0249

128. Lysophospholipase L1 (2-acylglycerophosphoethanolamine, n-C14:0) (periplasm), EC 3.1.1.5
   H2O + 1-Acyl-sn-glycero-3-phosphoethanolamine tetradecanoyl <=> H+ + Glycerophosphoethanolamine + Myristic acid  (cytosol_0)
   Genes: XNR_0249

129. Lysophospholipase L1 (2-acylglycerophosphoethanolamine, n-C12:0) (periplasm), EC 3.1.1.5
   H2O + 1-Acyl-sn-glycero-3-phosphoethanolamine dodecanoyl <=> H+ + Glycerophosphoethanolamine + ddca  (cytosol_0)
   Genes: XNR_0249

130. Lysophospholipase L1 (2-acylglycerophosphoethanolamine, n-C14:1) (periplasm), EC 3.1.1.5
   H2O + 1-Acyl-sn-glycero-3-phosphoethanolamine tetradec-7-enoyl <=> H+ + Glycerophosphoethanolamine + tetradecenoate  (cytosol_0)
   Genes: XNR_0249

131. Lysophospholipase L2 (2-acylglycerophosphoethanolamine, n-C16:1), EC 3.1.1.5
   H2O + 2-Acyl-sn-glycero-3-phosphoethanolamine hexadec-9-enoyl <=> H+ + Glycerophosphoethanolamine + hexadecenoate  (cytosol_0)
   Genes: XNR_0249

132. Lysophospholipase L1 (2-acylglycerophosphoglycerol, n-C16:1) (periplasm), EC 3.1.1.5
   H2O + 1-Acyl-sn-glycero-3-phosphoglycerol hexadec-9-enoyl <=> H+ + Glycerophosphoglycerol + hexadecenoate  (cytosol_0)
   Genes: XNR_0249

133. Lysophospholipase L2 (2-acylglycerophosphoglycerol, n-C12:0), EC 3.1.1.5
   H2O + 2-Acyl-sn-glycero-3-phosphoglycerol dodecanoyl <=> H+ + ddca + Glycerophosphoglycerol  (cytosol_0)
   Genes: XNR_0249

134. Lysophospholipase L1 (2-acylglycerophosphoglycerol, n-C12:0) (periplasm), EC 3.1.1.5
   H2O + 1-Acyl-sn-glycero-3-phosphoglycerol dodecanoyl <=> H+ + ddca + Glycerophosphoglycerol  (cytosol_0)
   Genes: XNR_0249

135. Lysophospholipase L1 (2-acylglycerophosphoglycerol, n-C18:0) (periplasm), EC 3.1.1.5
   H2O + 1-Acyl-sn-glycero-3-phosphoglycerol octadecanoyl <=> H+ + ocdca + Glycerophosphoglycerol  (cytosol_0)
   Genes: XNR_0249

136. Lysophospholipase L2 (2-acylglycerophosphoglycerol, n-C18:0), EC 3.1.1.5
   H2O + 2-Acyl-sn-glycero-3-phosphoglycerol octadecanoyl <=> H+ + ocdca + Glycerophosphoglycerol  (cytosol_0)
   Genes: XNR_0249

137. Phospholipase A2 (phosphatidate, n-C18:0) (periplasm), EC 3.1.1.4
   ocdca + 1-octadecanoyl-sn-glycerol 3-phosphate + 2 H+ => H2O + 1,2-dioctadecanoyl-sn-glycerol 3-phosphate  (cytosol_0)
   Genes: unknown gene

138. CDP-diacylglycerol synthetase (n-C18:0), EC 2.7.7.41
   CTP + 1,2-dioctadecanoyl-sn-glycerol 3-phosphate <=> PPi + H+ + CDP-1,2-dioctadecanoylglycerol  (cytosol_0)
   Genes: XNR_1308 or XNR_1196

139. Phosphatidylserine syntase (n-C18:0), EC 2.7.8.8
   L-Serine + CDP-1,2-dioctadecanoylglycerol => CMP + 2 H+ + phosphatidylserine dioctadecanoyl  (cytosol_0)
   Genes: XNR_0462 or XNR_3542

140. Phosphatidylserine decarboxylase (n-C18:0), EC 4.1.1.65
   2 H+ + phosphatidylserine dioctadecanoyl <=> CO2 + phosphatidylethanolamine dioctadecanoyl  (cytosol_0)
   Genes: XNR_0461

141. Phospholipase A2 (phosphatidylglycerol, n-C18:0) (periplasm), EC 3.1.1.4
   1-Acyl-sn-glycero-3-phosphoglycerol octadecanoyl + H+ + ocdca => Phosphatidylglycerol dioctadecanoyl + H2O  (cytosol_0)
   Genes: unknown gene

142. Lysophospholipase L1 (2-acylglycerophosphoglycerol, n-C14:1) (periplasm), EC 3.1.1.5
   H2O + 1-Acyl-sn-glycero-3-phosphoglycerol tetradec-7-enoyl <=> H+ + Glycerophosphoglycerol + tetradecenoate  (cytosol_0)
   Genes: XNR_0249

143. Lysophospholipase L2 (2-acylglycerophosphoglycerol, n-C14:0), EC 3.1.1.5
   H2O + 2-Acyl-sn-glycero-3-phosphoglycerol tetradecanoyl <=> H+ + Glycerophosphoglycerol + Myristic acid  (cytosol_0)
   Genes: XNR_0249

144. Lysophospholipase L2 (2-acylglycerophosphoglycerol, n-C18:1), EC 3.1.1.5
   H2O + 2-Acyl-sn-glycero-3-phosphoglycerol octadec-11-enoyl <=> H+ + Glycerophosphoglycerol + octadecenoate  (cytosol_0)
   Genes: XNR_0249

145. Lysophospholipase L1 (2-acylglycerophosphoglycerol, n-C14:0) (periplasm), EC 3.1.1.5
   H2O + 1-Acyl-sn-glycero-3-phosphoglycerol tetradecanoyl <=> H+ + Glycerophosphoglycerol + Myristic acid  (cytosol_0)
   Genes: XNR_0249

146. Lysophospholipase L1 (2-acylglycerophosphoglycerol, n-C18:1) (periplasm), EC 3.1.1.5
   H2O + 1-Acyl-sn-glycero-3-phosphoglycerol octadec-11-enoyl <=> H+ + Glycerophosphoglycerol + octadecenoate  (cytosol_0)
   Genes: XNR_0249

147. Lysophospholipase L2 (2-acylglycerophosphoglycerol, n-C16:1), EC 3.1.1.5
   H2O + 2-Acyl-sn-glycero-3-phosphoglycerol hexadec-9-enoyl <=> H+ + Glycerophosphoglycerol + hexadecenoate  (cytosol_0)
   Genes: XNR_0249

148. fatty-acid--CoA ligase (hexadecenoate), peroxisomal
   ATP + CoA + hexadecenoate => PPi + AMP + Hexadecenoyl-CoA  (cytosol_0)
   Genes: XNR_0403 or XNR_0643 or XNR_5131 or XNR_3583 or XNR_4377 or XNR_0513 or XNR_4749 or XNR_5888

149. fatty-acid--CoA ligase (octadecenoate)
   ATP + CoA + octadecenoate => PPi + AMP + Octadecenoyl-CoA  (cytosol_0)
   Genes: XNR_4749 or XNR_5888 or XNR_3583 or XNR_4377 or XNR_0513 or XNR_0643 or XNR_5131 or XNR_0403

150. 12-methyl-tetra-decanoyl-ACP:[acyl-carrier-protein] transferase, EC 2.3.1.0
   CoA + 2 H+ + 12-methyl-tetra-decanoyl-ACP <=> fa4coa + ACP  (cytosol_0)
   Genes: XNR_4512 or XNR_5916 or XNR_5917 or XNR_0021 or XNR_5918

151. 12-methyl-tridecanoyl-ACP:[acyl-carrier-protein] transferase, EC 2.3.1.0
   CoA + 2 H+ + 12-methyl-tridecanoyl-ACP <=> fa1coa + ACP  (cytosol_0)
   Genes: XNR_4512 or XNR_5917 or XNR_5916 or XNR_0021 or XNR_5918

152. 15-methyl-hexa-decanoyl-ACP:[acyl-carrier-protein] transferase, EC 2.3.1.0
   CoA + 2 H+ + 15-methyl-hexa-decanoyl-ACP <=> fa11coa + ACP  (cytosol_0)
   Genes: XNR_5917 or XNR_5916 or XNR_4512 or XNR_5918 or XNR_0021

153. 3-methylbutanoyl-CoA:[acyl-carrier-protein] transferase, EC 2.3.1.0
   Isovaleryl-CoA + ACP <=> CoA + H+ + isovaleryl-ACP  (cytosol_0)
   Genes: XNR_5918 or XNR_0021 or XNR_5916 or XNR_5917 or XNR_4512

154. 3-methylbutanoyl-ACP:malonyl-[acyl-carrier-protein] C-acyltransferase (decarboxylating), EC 2.3.1.0
   Malonyl-acyl-carrierprotein- + isovaleryl-ACP => CO2 + ACP + 5-methyl-3-oxo-hexanoyl-ACP  (cytosol_0)
   Genes: XNR_4509 and (XNR_4511 or XNR_0396)

155. fatty-acyl-ACP synthase (n-C14:0ACP), mitochondrial
   Myristoyl-ACP + H2O + CO2 + 2 NADP + ACP => 2 H+ + Dodecanoyl-ACP + Malonyl-acyl-carrierprotein- + 2 NADPH  (cytosol_0)
   Genes: unknown gene

156. 7-methyl-octanoyl-ACP:malonyl-[acyl-carrier-protein] C-acyltransferase (decarboxylating), EC 2.3.1.0
   Malonyl-acyl-carrierprotein- + 7-methyl-octanoyl-ACP => CO2 + ACP + 9-methyl-3-oxo-decanoyl-ACP  (cytosol_0)
   Genes: (XNR_4511 or XNR_0396) and XNR_4509

157. 9-methyl-3-oxo-decanoyl-ACP:NADP+ oxidoreductase, EC 1.1.1.0
   NADPH + H+ + 9-methyl-3-oxo-decanoyl-ACP <=> NADP + 9-methyl-3-hydroxy-decanoyl-ACP  (cytosol_0)
   Genes: XNR_4461 or XNR_0906 or XNR_4696 or XNR_0665 or XNR_5881 or XNR_0913 or XNR_2667 or XNR_4989 or XNR_0357 or XNR_1724 or XNR_3240 or XNR_5492 or XNR_5537 or XNR_0596 or XNR_3823 or XNR_0589 or XNR_4195

158. 9-methyl-3-hydroxy-decanoyl-ACP hydro-lyase, EC 4.2.1.0
   9-methyl-3-hydroxy-decanoyl-ACP => H2O + 9-methyl-trans-dec-2-enoyl-ACP  (cytosol_0)
   Genes: unknown gene

159. 9-methyl-trans-dec-2-enoyl-ACP:NAD+ oxidoreductase (A-specific), EC 1.3.1.0
   NADH + H+ + 9-methyl-trans-dec-2-enoyl-ACP => NAD + 9-methyl-decanoyl-ACP  (cytosol_0)
   Genes: XNR_5008

160. 9-methyl-decanoyl-ACP:malonyl-[acyl-carrier-protein] C-acyltransferase (decarboxylating), EC 2.3.1.0
   Malonyl-acyl-carrierprotein- + 9-methyl-decanoyl-ACP => CO2 + ACP + 11-methyl-3-oxo-dodecanoyl-ACP  (cytosol_0)
   Genes: XNR_4509 and (XNR_4511 or XNR_0396)

161. 11-methyl-3-oxo-dodecanoyl-ACP:NADP+ oxidoreductase, EC 1.1.1.0
   NADPH + H+ + 11-methyl-3-oxo-dodecanoyl-ACP <=> NADP + 11-methyl-3-hydroxy-dodecanoyl-ACP  (cytosol_0)
   Genes: XNR_5881 or XNR_0913 or XNR_2667 or XNR_4989 or XNR_0357 or XNR_1724 or XNR_0906 or XNR_4461 or XNR_4696 or XNR_0665 or XNR_0589 or XNR_3823 or XNR_4195 or XNR_3240 or XNR_5537 or XNR_5492 or XNR_0596

162. 11-methyl-3-hydroxy-dodecanoyl-ACP hydro-lyase, EC 4.2.1.0
   11-methyl-3-hydroxy-dodecanoyl-ACP => H2O + 11-methyl-trans-dodec-2-enoyl-ACP  (cytosol_0)
   Genes: unknown gene

163. 11-methyl-trans-dodec-2-enoyl-ACP:NAD+ oxidoreductase (A-specific), EC 1.3.1.0
   NADH + H+ + 11-methyl-trans-dodec-2-enoyl-ACP => NAD + 11-methyl-dodecanoyl-ACP  (cytosol_0)
   Genes: XNR_5008

164. 11-methyl-dodecanoyl-ACP:malonyl-[acyl-carrier-protein] C-acyltransferase (decarboxylating), EC 2.3.1.0
   Malonyl-acyl-carrierprotein- + 11-methyl-dodecanoyl-ACP => CO2 + ACP + 13-methyl-3-oxo-tetra-decanoyl-ACP  (cytosol_0)
   Genes: (XNR_0396 or XNR_4511) and XNR_4509

165. 13-methyl-3-oxo-tetra-decanoyl-ACP:NADP+ oxidoreductase, EC 1.1.1.0
   NADPH + H+ + 13-methyl-3-oxo-tetra-decanoyl-ACP <=> NADP + 13-methyl-3-hydroxy-tetra-decanoyl-ACP  (cytosol_0)
   Genes: XNR_3240 or XNR_5537 or XNR_5492 or XNR_0596 or XNR_3823 or XNR_0589 or XNR_4195 or XNR_4461 or XNR_0906 or XNR_0665 or XNR_4696 or XNR_5881 or XNR_0913 or XNR_2667 or XNR_0357 or XNR_1724 or XNR_4989

166. 13-methyl-3-hydroxy-tetra-decanoyl-ACP hydro-lyase, EC 4.2.1.0
   13-methyl-3-hydroxy-tetra-decanoyl-ACP => 13-methyl-trans-tetra-dec-2-enoyl-ACP + H2O  (cytosol_0)
   Genes: unknown gene

167. 13-methyl-trans-tetra-dec-2-enoyl-ACP:NAD+ oxidoreductase (A-specific), EC 1.3.1.0
   NADH + H+ + 13-methyl-trans-tetra-dec-2-enoyl-ACP => NAD + 13-methyl-tetra-decanoyl-ACP  (cytosol_0)
   Genes: XNR_5008

168. 13-methyl-tetra-decanoyl-ACP:malonyl-[acyl-carrier-protein] C-acyltransferase (decarboxylating), EC 2.3.1.0
   Malonyl-acyl-carrierprotein- + 13-methyl-tetra-decanoyl-ACP => CO2 + ACP + 15-methyl-3-oxo-hexa-decanoyl-ACP  (cytosol_0)
   Genes: (XNR_4511 or XNR_0396) and XNR_4509

169. 15-methyl-3-oxo-hexa-decanoyl-ACP:NADP+ oxidoreductase, EC 1.1.1.0
   NADPH + H+ + 15-methyl-3-oxo-hexa-decanoyl-ACP <=> NADP + 15-methyl-3-hydroxy-hexa-decanoyl-ACP  (cytosol_0)
   Genes: XNR_0596 or XNR_5492 or XNR_5537 or XNR_3240 or XNR_4195 or XNR_0589 or XNR_3823 or XNR_4696 or XNR_0665 or XNR_4461 or XNR_0906 or XNR_4989 or XNR_0357 or XNR_1724 or XNR_2667 or XNR_5881 or XNR_0913

170. 15-methyl-3-hydroxy-hexa-decanoyl-ACP hydro-lyase, EC 4.2.1.0
   15-methyl-3-hydroxy-hexa-decanoyl-ACP => H2O + 15-methyl-trans-hexa-dec-2-enoyl-ACP  (cytosol_0)
   Genes: unknown gene

171. 15-methyl-trans-hexa-dec-2-enoyl-ACP:NAD+ oxidoreductase (A-specific), EC 1.3.1.0
   NADH + H+ + 15-methyl-trans-hexa-dec-2-enoyl-ACP => NAD + 15-methyl-hexa-decanoyl-ACP  (cytosol_0)
   Genes: XNR_5008

172. 6-methyl-octanoyl-ACP:malonyl-[acyl-carrier-protein] C-acyltransferase (decarboxylating), EC 2.3.1.0
   Malonyl-acyl-carrierprotein- + 6-methyl-octanoyl-ACP => CO2 + ACP + 8-methyl-3-oxo-decanoyl-ACP  (cytosol_0)
   Genes: (XNR_0396 or XNR_4511) and XNR_4509

173. 8-methyl-3-oxo-decanoyl-ACP:NADP+ oxidoreductase, EC 1.1.1.0
   NADPH + H+ + 8-methyl-3-oxo-decanoyl-ACP <=> NADP + 8-methyl-3-hydroxy-decanoyl-ACP  (cytosol_0)
   Genes: XNR_2667 or XNR_4989 or XNR_0357 or XNR_1724 or XNR_0913 or XNR_5881 or XNR_4696 or XNR_0665 or XNR_0906 or XNR_4461 or XNR_3823 or XNR_0589 or XNR_4195 or XNR_5537 or XNR_5492 or XNR_0596 or XNR_3240

174. 8-methyl-3-hydroxy-decanoyl-ACP hydro-lyase, EC 4.2.1.0
   8-methyl-3-hydroxy-decanoyl-ACP => H2O + 8-methyl-trans-dec-2-enoyl-ACP  (cytosol_0)
   Genes: unknown gene

175. 8-methyl-trans-dec-2-enoyl-ACP:NAD+ oxidoreductase (A-specific), EC 1.3.1.0
   NADH + H+ + 8-methyl-trans-dec-2-enoyl-ACP => NAD + 8-methyl-decanoyl-ACP  (cytosol_0)
   Genes: XNR_5008

176. 8-methyl-decanoyl-ACP:malonyl-[acyl-carrier-protein] C-acyltransferase (decarboxylating), EC 2.3.1.0
   Malonyl-acyl-carrierprotein- + 8-methyl-decanoyl-ACP => CO2 + ACP + 10-methyl-3-oxo-dodecanoyl-ACP  (cytosol_0)
   Genes: (XNR_4511 or XNR_0396) and XNR_4509

177. 10-methyl-3-oxo-dodecanoyl-ACP:NADP+ oxidoreductase, EC 1.1.1.0
   NADPH + H+ + 10-methyl-3-oxo-dodecanoyl-ACP <=> NADP + 10-methyl-3-hydroxy-dodecanoyl-ACP  (cytosol_0)
   Genes: XNR_4461 or XNR_0906 or XNR_0665 or XNR_4696 or XNR_5881 or XNR_0913 or XNR_2667 or XNR_1724 or XNR_0357 or XNR_4989 or XNR_3240 or XNR_5492 or XNR_5537 or XNR_0596 or XNR_3823 or XNR_0589 or XNR_4195

178. 10-methyl-3-hydroxy-dodecanoyl-ACP hydro-lyase, EC 4.2.1.0
   10-methyl-3-hydroxy-dodecanoyl-ACP => H2O + 10-methyl-trans-dodec-2-enoyl-ACP  (cytosol_0)
   Genes: unknown gene

179. 10-methyl-trans-dodec-2-enoyl-ACP:NAD+ oxidoreductase (A-specific), EC 1.3.1.0
   NADH + H+ + 10-methyl-trans-dodec-2-enoyl-ACP => NAD + 10-methyl-dodecanoyl-ACP  (cytosol_0)
   Genes: XNR_5008

180. 10-methyl-dodecanoyl-ACP:malonyl-[acyl-carrier-protein] C-acyltransferase (decarboxylating), EC 2.3.1.0
   Malonyl-acyl-carrierprotein- + 10-methyl-dodecanoyl-ACP => CO2 + ACP + 12-methyl-3-oxo-tetra-decanoyl-ACP  (cytosol_0)
   Genes: (XNR_0396 or XNR_4511) and XNR_4509

181. 12-methyl-3-oxo-tetra-decanoyl-ACP:NADP+ oxidoreductase, EC 1.1.1.0
   NADPH + H+ + 12-methyl-3-oxo-tetra-decanoyl-ACP <=> NADP + 12-methyl-3-hydroxy-tetra-decanoyl-ACP  (cytosol_0)
   Genes: XNR_4195 or XNR_3823 or XNR_0589 or XNR_0596 or XNR_5537 or XNR_5492 or XNR_3240 or XNR_4989 or XNR_0357 or XNR_1724 or XNR_2667 or XNR_5881 or XNR_0913 or XNR_4696 or XNR_0665 or XNR_4461 or XNR_0906

182. 12-methyl-3-hydroxy-tetra-decanoyl-ACP hydro-lyase, EC 4.2.1.0
   12-methyl-3-hydroxy-tetra-decanoyl-ACP => H2O + 12-methyl-trans-tetra-dec-2-enoyl-ACP  (cytosol_0)
   Genes: unknown gene

183. 12-methyl-trans-tetra-dec-2-enoyl-ACP:NAD+ oxidoreductase (A-specific), EC 1.3.1.0
   NADH + H+ + 12-methyl-trans-tetra-dec-2-enoyl-ACP => NAD + 12-methyl-tetra-decanoyl-ACP  (cytosol_0)
   Genes: XNR_5008

184. 12-methyl-tetra-decanoyl-ACP:malonyl-[acyl-carrier-protein] C-acyltransferase (decarboxylating), EC 2.3.1.0
   Malonyl-acyl-carrierprotein- + 12-methyl-tetra-decanoyl-ACP => CO2 + ACP + 14-methyl-3-oxo-hexa-decanoyl-ACP  (cytosol_0)
   Genes: (XNR_4511 or XNR_0396) and XNR_4509

185. 14-methyl-3-oxo-hexa-decanoyl-ACP:NADP+ oxidoreductase, EC 1.1.1.0
   NADPH + H+ + 14-methyl-3-oxo-hexa-decanoyl-ACP <=> NADP + 14-methyl-3-hydroxy-hexa-decanoyl-ACP  (cytosol_0)
   Genes: XNR_5537 or XNR_5492 or XNR_0596 or XNR_3240 or XNR_0589 or XNR_3823 or XNR_4195 or XNR_0665 or XNR_4696 or XNR_0906 or XNR_4461 or XNR_2667 or XNR_1724 or XNR_0357 or XNR_4989 or XNR_5881 or XNR_0913

186. 14-methyl-3-hydroxy-hexa-decanoyl-ACP hydro-lyase, EC 4.2.1.0
   14-methyl-3-hydroxy-hexa-decanoyl-ACP => H2O + 14-methyl-trans-hexa-dec-2-enoyl-ACP  (cytosol_0)
   Genes: unknown gene

187. 14-methyl-trans-hexa-dec-2-enoyl-ACP:NAD+ oxidoreductase (A-specific), EC 1.3.1.0
   NADH + H+ + 14-methyl-trans-hexa-dec-2-enoyl-ACP => NAD + 14-methyl-hexa-decanoyl-ACP  (cytosol_0)
   Genes: XNR_5008

188. 4-methyl-pentanoyl-ACP:malonyl-[acyl-carrier-protein] C-acyltransferase (decarboxylating), EC 2.3.1.0
   Malonyl-acyl-carrierprotein- + 4-methyl-pentanoyl-ACP => CO2 + ACP + 6-methyl-3-oxo-heptanoyl-ACP  (cytosol_0)
   Genes: XNR_4509 and (XNR_0396 or XNR_4511)

189. 6-methyl-3-oxo-heptanoyl-ACP:NADP+ oxidoreductase, EC 1.1.1.0
   NADPH + H+ + 6-methyl-3-oxo-heptanoyl-ACP <=> NADP + 6-methyl-3-hydroxy-heptanoyl-ACP  (cytosol_0)
   Genes: XNR_2667 or XNR_4989 or XNR_1724 or XNR_0357 or XNR_0913 or XNR_5881 or XNR_4696 or XNR_0665 or XNR_0906 or XNR_4461 or XNR_3823 or XNR_0589 or XNR_4195 or XNR_5537 or XNR_5492 or XNR_0596 or XNR_3240

190. 6-methyl-heptanoyl-ACP:malonyl-[acyl-carrier-protein] C-acyltransferase (decarboxylating), EC 2.3.1.0
   Malonyl-acyl-carrierprotein- + 6-methyl-heptanoyl-ACP => CO2 + ACP + 8-methyl-3-oxo-nonanoyl-ACP  (cytosol_0)
   Genes: (XNR_4511 or XNR_0396) and XNR_4509

191. 8-methyl-3-oxo-nonanoyl-ACP:NADP+ oxidoreductase, EC 1.1.1.0
   NADPH + H+ + 8-methyl-3-oxo-nonanoyl-ACP <=> NADP + 8-methyl-3-hydroxy-nonanoyl-ACP  (cytosol_0)
   Genes: XNR_4696 or XNR_0665 or XNR_0906 or XNR_4461 or XNR_4989 or XNR_1724 or XNR_0357 or XNR_2667 or XNR_5881 or XNR_0913 or XNR_0596 or XNR_5537 or XNR_5492 or XNR_3240 or XNR_4195 or XNR_0589 or XNR_3823

192. 12-methyl-tridecanoyl-ACP:malonyl-[acyl-carrier-protein] C-acyltransferase (decarboxylating), EC 2.3.1.0
   Malonyl-acyl-carrierprotein- + 12-methyl-tridecanoyl-ACP => CO2 + ACP + 14-methyl-3-oxo-pentadecanoyl-ACP  (cytosol_0)
   Genes: XNR_4509 and (XNR_0396 or XNR_4511)

193. 14-methyl-3-oxo-pentadecanoyl-ACP:NADP+ oxidoreductase, EC 1.1.1.0
   NADPH + H+ + 14-methyl-3-oxo-pentadecanoyl-ACP <=> NADP + 14-methyl-3-hydroxy-pentadecanoyl-ACP  (cytosol_0)
   Genes: XNR_0665 or XNR_4696 or XNR_4461 or XNR_0906 or XNR_2667 or XNR_0357 or XNR_1724 or XNR_4989 or XNR_0913 or XNR_5881 or XNR_5537 or XNR_5492 or XNR_0596 or XNR_3240 or XNR_3823 or XNR_0589 or XNR_4195

194. 5-methyl-hexanoyl-ACP:malonyl-[acyl-carrier-protein] C-acyltransferase (decarboxylating), EC 2.3.1.0
   Malonyl-acyl-carrierprotein- + 5-methyl-hexanoyl-ACP => CO2 + ACP + 7-methyl-3-oxo-octanoyl-ACP  (cytosol_0)
   Genes: XNR_4509 and (XNR_4511 or XNR_0396)

195. 7-methyl-3-oxo-octanoyl-ACP:NADP+ oxidoreductase, EC 1.1.1.0
   NADPH + H+ + 7-methyl-3-oxo-octanoyl-ACP <=> NADP + 7-methyl-3-hydroxy-octanoyl-ACP  (cytosol_0)
   Genes: XNR_4195 or XNR_3823 or XNR_0589 or XNR_0596 or XNR_5537 or XNR_5492 or XNR_3240 or XNR_0357 or XNR_1724 or XNR_4989 or XNR_2667 or XNR_0913 or XNR_5881 or XNR_0665 or XNR_4696 or XNR_0906 or XNR_4461

196. 7-methyl-3-hydroxy-octanoyl-ACP hydro-lyase, EC 4.2.1.0
   7-methyl-3-hydroxy-octanoyl-ACP => H2O + 7-methyl-trans-oct-2-enoyl-ACP  (cytosol_0)
   Genes: unknown gene

197. 7-methyl-trans-oct-2-enoyl-ACP:NAD+ oxidoreductase (A-specific), EC 1.3.1.0
   NADH + H+ + 7-methyl-trans-oct-2-enoyl-ACP => NAD + 7-methyl-octanoyl-ACP  (cytosol_0)
   Genes: XNR_5008

198. 4-methyl-hexanoyl-ACP:malonyl-[acyl-carrier-protein] C-acyltransferase (decarboxylating), EC 2.3.1.0
   Malonyl-acyl-carrierprotein- + 4-methyl-hexanoyl-ACP => CO2 + ACP + 6-methyl-3-oxo-octanoyl-ACP  (cytosol_0)
   Genes: (XNR_4511 or XNR_0396) and XNR_4509

199. 6-methyl-3-oxo-octanoyl-ACP:NADP+ oxidoreductase, EC 1.1.1.0
   NADPH + H+ + 6-methyl-3-oxo-octanoyl-ACP <=> NADP + 6-methyl-3-hydroxy-octanoyl-ACP  (cytosol_0)
   Genes: XNR_0357 or XNR_1724 or XNR_4989 or XNR_2667 or XNR_5881 or XNR_0913 or XNR_0665 or XNR_4696 or XNR_0906 or XNR_4461 or XNR_4195 or XNR_3823 or XNR_0589 or XNR_0596 or XNR_5492 or XNR_5537 or XNR_3240

200. 6-methyl-3-hydroxy-octanoyl-ACP hydro-lyase, EC 4.2.1.0
   6-methyl-3-hydroxy-octanoyl-ACP => 6-methyl-trans-oct-2-enoyl-ACP + H2O  (cytosol_0)
   Genes: unknown gene

201. 6-methyl-trans-oct-2-enoyl-ACP:NAD+ oxidoreductase (A-specific), EC 1.3.1.0
   NADH + H+ + 6-methyl-trans-oct-2-enoyl-ACP => NAD + 6-methyl-octanoyl-ACP  (cytosol_0)
   Genes: XNR_5008

202. 3-Oxooctodecanoyl-ACP:malonyl-[acyl-carrier-protein] C-acyltransferase (decarboxylating), EC 2.3.1.0
   hexadecanoyl-acp + Malonyl-acyl-carrierprotein- => CO2 + ACP + 3-Oxooctodecanoyl-ACP  (cytosol_0)
   Genes: (XNR_4511 or XNR_0396) and XNR_4509

203. 3-Hydroxyoctodecanoyl-ACP:NADP+ oxidoreductase, EC 1.1.1.0
   NADPH + H+ + 3-Oxooctodecanoyl-ACP <=> NADP + 3-Hydroxyoctodecanoyl-ACP  (cytosol_0)
   Genes: XNR_3240 or XNR_5537 or XNR_5492 or XNR_0596 or XNR_3823 or XNR_0589 or XNR_4195 or XNR_0906 or XNR_4461 or XNR_4696 or XNR_0665 or XNR_5881 or XNR_0913 or XNR_2667 or XNR_4989 or XNR_1724 or XNR_0357

204. 8-methyl-nonanoyl-ACP:malonyl-[acyl-carrier-protein] C-acyltransferase (decarboxylating), EC 2.3.1.0
   Malonyl-acyl-carrierprotein- + 8-methyl-nonanoyl-ACP => CO2 + ACP + 10-methyl-3-oxo-undecanoyl-ACP  (cytosol_0)
   Genes: XNR_4509 and (XNR_0396 or XNR_4511)

205. 10-methyl-3-oxo-undecanoyl-ACP:NADP+ oxidoreductase, EC 1.1.1.0
   NADPH + H+ + 10-methyl-3-oxo-undecanoyl-ACP <=> NADP + 10-methyl-3-hydroxy-undecanoyl-ACP  (cytosol_0)
   Genes: XNR_0665 or XNR_4696 or XNR_4461 or XNR_0906 or XNR_2667 or XNR_1724 or XNR_0357 or XNR_4989 or XNR_5881 or XNR_0913 or XNR_5537 or XNR_5492 or XNR_0596 or XNR_3240 or XNR_0589 or XNR_3823 or XNR_4195

206. 10-methyl-undecanoyl-ACP:malonyl-[acyl-carrier-protein] C-acyltransferase (decarboxylating), EC 2.3.1.0
   Malonyl-acyl-carrierprotein- + 10-methyl-undecanoyl-ACP => CO2 + ACP + 12-methyl-3-oxo-tridecanoyl-ACP  (cytosol_0)
   Genes: (XNR_4511 or XNR_0396) and XNR_4509

207. 12-methyl-3-oxo-tridecanoyl-ACP:NADP+ oxidoreductase, EC 1.1.1.0
   NADPH + H+ + 12-methyl-3-oxo-tridecanoyl-ACP <=> NADP + 12-methyl-3-hydroxy-tridecanoyl-ACP  (cytosol_0)
   Genes: XNR_5492 or XNR_5537 or XNR_0596 or XNR_3240 or XNR_0589 or XNR_3823 or XNR_4195 or XNR_0665 or XNR_4696 or XNR_0906 or XNR_4461 or XNR_2667 or XNR_0357 or XNR_1724 or XNR_4989 or XNR_5881 or XNR_0913

208. 5-methyl-3-oxo-hexanoyl-ACP:NADP+ oxidoreductase, EC 1.1.1.0
   NADPH + H+ + 5-methyl-3-oxo-hexanoyl-ACP <=> NADP + 5-methyl-3-hydroxy-hexanoyl-ACP  (cytosol_0)
   Genes: XNR_0589 or XNR_3823 or XNR_4195 or XNR_3240 or XNR_5537 or XNR_5492 or XNR_0596 or XNR_0913 or XNR_5881 or XNR_2667 or XNR_4989 or XNR_1724 or XNR_0357 or XNR_4461 or XNR_0906 or XNR_4696 or XNR_0665

209. 5-methyl-3-hydroxy-hexanoyl-ACP hydro-lyase, EC 4.2.1.0
   5-methyl-3-hydroxy-hexanoyl-ACP => H2O + 5-methyl-trans-hex-2-enoyl-ACP  (cytosol_0)
   Genes: unknown gene

210. 5-methyl-trans-hex-2-enoyl-ACP:NAD+ oxidoreductase (A-specific), EC 1.3.1.0
   NADH + H+ + 5-methyl-trans-hex-2-enoyl-ACP => NAD + 5-methyl-hexanoyl-ACP  (cytosol_0)
   Genes: XNR_5008

211. 4-methyl-3-oxo-pentanoyl-ACP:NADP+ oxidoreductase, EC 1.1.1.0
   NADPH + H+ + 4-methyl-3-oxo-pentanoyl-ACP <=> NADP + 4-methyl-3-hydroxy-pentanoyl-ACP  (cytosol_0)
   Genes: XNR_3240 or XNR_0596 or XNR_5537 or XNR_5492 or XNR_4195 or XNR_0589 or XNR_3823 or XNR_4461 or XNR_0906 or XNR_0665 or XNR_4696 or XNR_0913 or XNR_5881 or XNR_0357 or XNR_1724 or XNR_4989 or XNR_2667

212. 4-methyl-3-oxo-hexanoyl-ACP:NADP+ oxidoreductase, EC 1.1.1.0
   NADPH + H+ + 4-methyl-3-oxo-hexanoyl-ACP <=> NADP + 4-methyl-3-hydroxy-hexanoyl-ACP  (cytosol_0)
   Genes: XNR_0913 or XNR_5881 or XNR_2667 or XNR_0357 or XNR_1724 or XNR_4989 or XNR_4461 or XNR_0906 or XNR_0665 or XNR_4696 or XNR_3823 or XNR_0589 or XNR_4195 or XNR_3240 or XNR_5537 or XNR_5492 or XNR_0596

213. 4-methyl-3-hydroxy-hexanoyl-ACP hydro-lyase, EC 4.2.1.0
   4-methyl-3-hydroxy-hexanoyl-ACP => H2O + 4-methyl-trans-hex-2-enoyl-ACP  (cytosol_0)
   Genes: unknown gene

214. 4-methyl-trans-hex-2-enoyl-ACP:NAD+ oxidoreductase (A-specific), EC 1.3.1.0
   NADH + H+ + 4-methyl-trans-hex-2-enoyl-ACP => NAD + 4-methyl-hexanoyl-ACP  (cytosol_0)
   Genes: XNR_5008

215. citrate hydroxymutase c, EC 4.2.1.3
   Citrate <=> Isocitrate  (cytosol_0)
   Genes: unknown genes and XNR_0780 and unknown genes

216. DNA replication
   => DNA replication  (cytosol_0)
   Genes: XNR_1229 and XNR_3005 and XNR_3011 and (XNR_4488 or XNR_0333) and XNR_2977 and XNR_3010 and XNR_4374 and unknown gene and XNR_5055 and XNR_1028 and XNR_5380 and unknown gene and XNR_1040 and XNR_2701 and unknown gene and XNR_2699 and unknown gene and (XNR_5091 or XNR_4814) and XNR_3006 and XNR_5054 and (XNR_4477 or XNR_2693 or XNR_2548) and XNR_2858 and XNR_3853

217. ATP:guanidinoethyyl-methyl-phosphate phosphotransferase, EC 2.7.3.7
   ATP + Guanidinoethyl methyl phosphate <=> ADP + H+ + N'-Phosphoguanidinoethyl methyl phosphate  (cytosol_0)
   Genes: XNR_3293

218. Sulfate adenyltransferase
   H2O + ATP + GTP + Sulfate <=> Phosphate + PPi + GDP + H+ + APS  (cytosol_0)
   Genes: XNR_0714 and (XNR_0715 or XNR_0716)

219. AMP sulfite thioredoxin disulfide oxidoreductaseadenosine 5 phosphosulfate forming c, EC 1.8.4.10
   APS + trdrd => AMP + H+ + Sulfite + trdox  (cytosol_0)
   Genes: XNR_0712 and unknown gene

220. O-Succinylbenzoyl-CoA 1,4-dihydroxy-2-naphthoate-lyase, EC 4.1.3.36
   Succinylbenzoyl-CoA => CoA + 1-4-Dihydroxy-2-naphthoate  (cytosol_0)
   Genes: XNR_4210

221. N-Acyl-D-glucosamine 6-phosphate 2-epimerase, EC 5.1.3.9
   N-Acyl-D-mannosamine 6-phosphate <=> N-Acyl-D-glucosamine 6-phosphate  (cytosol_0)
   Genes: XNR_0303

222. Deoxylimonate A-ring-lactonohydrolase, EC 3.1.1.46
   H2O + Deoxylimonate <=> H+ + Deoxylimononic acid D-ring-lactone  (cytosol_0)
   Genes: XNR_0249

223. Methylenediurea aminohydrolase, EC 3.5.3.21
   H2O + Methylenediurea <=> NH3 + N-(Carboxyaminomethyl)urea  (cytosol_0)
   Genes: XNR_4302

224. N-(Carboxyaminomethyl)urea aminohydrolase, EC 3.5.3.21
   2 H+ + N-(Carboxyaminomethyl)urea <=> CO2 + N-(Aminomethyl)urea  (cytosol_0)
   Genes: XNR_4302

225. succinate dehyrdogenase
   FADH2 + Ubiquinone-8 => FAD + H+ + Ubiquinol-8  (cytosol_0)
   Genes: ((XNR_5664 or XNR_3933) and (XNR_5663 or XNR_3934)) or XNR_3936 or XNR_3935

226. isohexadecanoyl-phosphatidate cytidylyltransferase, EC 2.7.7.41
   CTP + 1,2-diisohexadecanoyl-sn-glycerol 3-phosphate <=> PPi + H+ + CDP-1,2-diisohexadecanoylglycerol  (cytosol_0)
   Genes: XNR_1308 or XNR_1196

227. isohexadecanoyl-CDPdiacylglycerol-serine O-phosphatidyltransferase, EC 2.7.8.8
   L-Serine + CDP-1,2-diisohexadecanoylglycerol => CMP + 2 H+ + Diisohexadecanoylphosphatidylserine  (cytosol_0)
   Genes: XNR_3542 or XNR_0462

228. isohexadecanoyl-phosphatidylserine decarboxylase, EC 4.1.1.65
   2 H+ + Diisohexadecanoylphosphatidylserine <=> CO2 + Diisohexadecanoylphosphatidylethanolamine  (cytosol_0)
   Genes: XNR_0461

229. rxn03463, EC 2.4.99.8
   CMP-N-acetylneuraminate + GT1a <=> CMP + H+ + GQ1_c  (cytosol_0)
   Genes: XNR_1552 or XNR_5847 or XNR_0269

230. Acylneuraminyl hydrolase, EC 3.2.1.18
   Neu5Ac + GT1b <=> H2O + GQ1_c  (cytosol_0)
   Genes: XNR_0159 or XNR_1973 or XNR_4170 or XNR_4506

231. Lactose galactohydrolase, EC 3.2.1.108, 3.2.1.23
   H2O + LACT <=> D-Glucose + Galactose  (cytosol_0)
   Genes: (XNR_1682 or XNR_2607 or XNR_5608) or (XNR_5608 or XNR_1682 or XNR_2607)

232. D-Glucose-1-phosphate:D-glucose-1-phosphate 6-phosphotransferase, EC 2.7.1.41
   2 H+ + 2 Glucose-1-phosphate <=> D-Glucose + D-glucose-1,6-biphosphate  (cytosol_0)
   Genes: XNR_4070

233. D glucose aldose ketose isomerase c, EC 5.3.1.5
   D-Glucose <=> D-Fructose  (cytosol_0)
   Genes: XNR_0195 or XNR_4924

234. beta-glucosidase (methyl-alpha-D-glucoside), EC 3.2.1.21
   H2O + alpha-Methyl-D-glucoside <=> D-Glucose + Methanol  (cytosol_0)
   Genes: XNR_1973 or XNR_4170 or XNR_4506 or XNR_0159

235. beta-glucosidase, EC 3.2.1.21
   H2O + beta-Methylglucoside <=> D-Glucose + Methanol  (cytosol_0)
   Genes: XNR_0159 or XNR_4170 or XNR_1973 or XNR_4506

236. Amylomaltase (maltohexaose), EC 2.4.1.25
   Maltose + Maltohexaose <=> D-Glucose + Maltoheptaose  (cytosol_0)
   Genes: XNR_4294

237. Gal beta1 3GalNAc beta1 4Gal beta1 4Glc beta1 1Cer galactohydrolase c, EC 3.2.1.23
   H2O + GA1 <=> Galactose + GA2  (cytosol_0)
   Genes: XNR_5608 or XNR_2607 or XNR_1682

238. rxn06752, EC 3.2.1.18
   H2O + GM2 <=> Neu5Ac + GA2  (cytosol_0)
   Genes: XNR_4170 or XNR_1973 or XNR_4506 or XNR_0159

239. rxn06394, EC 3.2.1.18
   Neu5Ac + LacCer <=> H2O + GM3  (cytosol_0)
   Genes: XNR_1973 or XNR_4170 or XNR_4506 or XNR_0159

240. rxn03467, EC 3.2.1.18
   H2O + GT1b <=> Neu5Ac + GD1b  (cytosol_0)
   Genes: XNR_4506 or XNR_4170 or XNR_1973 or XNR_0159

241. rxn06760, EC 3.2.1.18
   Neu5Ac + GM1 <=> H2O + GD1a  (cytosol_0)
   Genes: XNR_0159 or XNR_1973 or XNR_4170 or XNR_4506

242. rxn03185, EC 2.4.99.8
   CMP-N-acetylneuraminate + GD1a <=> CMP + H+ + GT1b  (cytosol_0)
   Genes: XNR_5847 or XNR_0269 or XNR_1552

243. rxn06759, EC 2.4.99.8
   CMP-N-acetylneuraminate + GM1 <=> CMP + H+ + GD1b  (cytosol_0)
   Genes: XNR_0269 or XNR_5847 or XNR_1552

244. ATP:nucleoside-phosphate phosphotransferase, EC 2.7.4.4
   ATP + Nucleoside phosphate <=> ADP + NDP  (cytosol_0)
   Genes: XNR_5372

245. L-Serine hydro-lyase (adding homocysteine), EC 4.2.1.22
   L-Serine + Homocysteine <=> H2O + Cystathionine  (cytosol_0)
   Genes: XNR_1985 or XNR_1985

246. 2,6-dioxo-6-phenylhexanoate:NADP+ delta2-oxidoreductase, EC 1.3.1.40
   NADP + 2,6-Dioxo-6-phenylhexanoate <=> NADPH + H+ + 2,6-Dioxo-6-phenylhexa-3-enoate  (cytosol_0)
   Genes: XNR_5061